COA SYNTHESIS in Veillonella sp.
Subsystem of Veillonella sp. 3_1_44 (cgj-tang/MAMBO_MCMC_run), a genome-scale metabolic model of Veillonella sp.. It holds 3 reactions and 3 genes.
The model file names no subsystems; reactions are grouped by the subsystem or pathway that their identifiers have in BiGG, VMH, KEGG or MetaCyc, so a group may be only a fragment of its pathway.

- 2-Dehydropantoate + H+ + NADPH ⇌ NADP+ + (R)-Pantoate in the cytosol. 2 dehydropantoate 2 reductase (EC 1.1.1.169), encoded by 0000000.0.peg.1211 [g1].
- ATP + H+ + Pantetheine 4'-phosphate → Dephospho-CoA + Diphosphate in the cytosol. Phosphopantetheine adenylyltransferase (EC 2.7.7.3), encoded by 0000000.0.peg.227 [g440].
- D-4'-Phosphopantothenate + CTP + L-cysteine → N-((R)-4-Phosphopantothenoyl)-L-cysteine + CMP + H+ + Diphosphate in the cytosol. (R)-4-Phosphopantothenate:L-cysteine ligase EC:6.3.2.5, encoded by 0000000.0.peg.234 [g420].

Genes: 0000000.0.peg.1211, 0000000.0.peg.227, 0000000.0.peg.234